NAD de novo biosynthesis I (from aspartate) in an organism or community that the file does not name
Subsystem of GCA_014931415.1 (dienerlab/2026_strain_course), a genome-scale metabolic model of an organism or community that the file does not name. It holds 5 reactions and 2 genes.

- ATP + Nicotinamide ribonucleotide ⇌ PPi + NAD in the cytosol. ATP:nicotinamide-nucleotide adenylyltransferase (EC 2.7.7.1), encoded by CP063121_1_627. KEGG R00137; MetaNetX MNXR95841.
- H2O + O2 + L-Aspartate → NH3 + Oxaloacetate + H2O2 in the cytosol. L-Aspartic acid:oxygen oxidoreductase (deaminating) (EC 1.4.3.16), encoded by CP063121_1_832. KEGG R00357; MetaNetX MNXR96088.
- O2 + L-Aspartate → H+ + H2O2 + Iminoaspartate in the cytosol. L-aspartate:oxygen oxidoreductase (EC 1.4.3.16), encoded by CP063121_1_832. KEGG R00481; MetaNetX MNXR96094.
- ATP + Nicotinate ribonucleotide ⇌ PPi + Deamido-NAD in the cytosol. ATP:nicotinamide-nucleotide adenylyltransferase (EC 2.7.7.1), encoded by CP063121_1_627. KEGG R03005; MetaNetX MNXR101978.
- L-Aspartate + Fumarate → H+ + Succinate + Iminoaspartate in the cytosol. L-aspartate : fumarate oxidoreductase (deaminating) (EC 1.4.3.16), encoded by CP063121_1_832.